A KEGG organism pathway
Organism: Brucella suis ZW043 (Prokaryotes > Bacteria > Alphaproteobacteria > Brucella)
The steps and any description are KEGG's general ones. This genome's genes are matched to them by orthology.

Interactions and regulation (reference wiring, genes placed by orthology):
  Key: -> activation, -| inhibition, => induced expression, =| repressed expression, --- binding, -+- dissociation, ..> indirect effect, -/- lost interaction, ... state change.
  beta-Lactam antibiotics -| IY71_04565 [mrcA]/IY71_12505 [mrcA]; IY71_07080 [ftsI]; the complex of IY71_01575 [acrB]/IY71_05430 [acrB]/IY71_12745 [acrB] + IY71_01570 [acrA]/IY71_05435 [acrA]/IY71_12750 [acrA] + IY71_04690 [tolC]
  beta-Lactam antibiotics -> IY71_13730 [oppA] group (IY71_13730 [oppA], IY71_13735 [oppA], IY71_00020 [oppB], IY71_13725 [oppB], IY71_13720 [oppC], IY71_00015 [oppC], IY71_13715 [oppF], IY71_00010 [oppF]) (indirect effect)
  IY71_13730 [oppA] group -> IY71_04380 [nagZ] (indirect effect)

Genes:
  IY71_04380: beta-hexosaminidase [K01207; EC 3.2.1.52]
  IY71_13730: ABC transporter substrate-binding protein [K15580]
  IY71_13735: ABC transporter substrate-binding protein [K15580]
  IY71_00020: ABC transporter [K15581]
  IY71_13725: ABC transporter [K15581]
  IY71_13720: peptide ABC transporter permease [K15582]
  IY71_00015: peptide ABC transporter permease [K15582]
  IY71_13715: microcin ABC transporter ATP-binding protein [K10823, K15583]
  IY71_00010: microcin ABC transporter ATP-binding protein [K10823, K15583]
  IY71_01570: hemolysin D [K03585]
  IY71_05435: RND transporter MFP subunit [K03585]
  IY71_12750: hemolysin D [K03585]
  IY71_01575: RND transporter [K18138]
  IY71_05430: acriflavine resistance protein B [K18138]
  IY71_12745: RND transporter [K18138]
  IY71_04690: transporter [K12340]
  IY71_04565: penicillin-binding protein [K05366; EC 2.4.99.28, 3.4.16.4]
  IY71_12505: penicillin-binding protein [K05366; EC 2.4.99.28, 3.4.16.4]
  IY71_07080: cell division protein [K03587; EC 3.4.16.4]

This pathway is beta-Lactam resistance - Brucella suis ZW043.
KEGG pathway bsw01501
Class: Human Diseases > Drug resistance: antimicrobial
